1747.94 (emmamglass/Bacterial_Pathogens_GENRE_Database): Aminobenzoate degradation
Organism: Cutibacterium acnes
3 reactions and 7 genes.
The model file names no subsystems; reactions are grouped by the subsystem or pathway that their identifiers have in BiGG, VMH, KEGG or MetaCyc, so a group may be only a fragment of its pathway.
Gene identifiers with a prefix, such as pstg:E8M01_18255, appear to be sequence matches in KEGG and can belong to other species.

reaction | equation | compartment | EC | gene rule | PMID
rxn03969_c: vanillin:NAD oxidoreductase | NAD + Vanillin + H2O <-> NADH + Vanillate + 2 H+ | cytosol | 1.2.1.67 | pstg:E8M01_18255 or phr:C6569_00880 | -
rxn03869_c: Acylamide aminohydrolase | Benzamide + H2O -> Benzoate + NH3 | cytosol | 3.5.1.4 | cacn:RN83_10570 or bsed:DN745_04490 or vei:Veis_0353 or lagg:B0E33_10030 | -
rxn27618_c: 4-Nitrophenylphosphatase | 4-Nitrophenyl phosphate + H2O <-> PNP + Phosphate | cytosol | 3.1.3.1, 3.1.3.2, 3.1.3.41 | pad:TIIST44_04425 | -